A KEGG organism pathway
Organism: Saccharolobus islandicus HVE10/4 (Prokaryotes > Archaea > Thermoproteota > Saccharolobus)
Genes are placed on KEGG's reference pathway by orthology. The organism may not use every step.

Reaction sequence 1 (genes listed for only part of it)
(1) 5-Phospho-alpha-D-ribose 1-diphosphate <=> 1-(5-Phospho-D-ribosyl)-ATP. 1-(5-Phospho-D-ribosyl)-ATP + Diphosphate <=> ATP + 5-Phospho-alpha-D-ribose 1-diphosphate (R01071, EC 2.4.2.17). Catalysed by ATP phosphoribosyltransferase: SiH_1505.
(2) 1-(5-Phospho-D-ribosyl)-ATP => Phosphoribosyl-AMP. 1-(5-Phospho-D-ribosyl)-ATP + H2O <=> Phosphoribosyl-AMP + Diphosphate (R04035, EC 3.6.1.31). Catalysed by phosphoribosyl-ATP pyrophosphohydrolase: SiH_1500.
(3) Phosphoribosyl-AMP => 5-(5-Phospho-D-ribosylaminoformimino)-1-(5-phosphoribosyl)-imidazole-4-carboxamide. Phosphoribosyl-AMP + H2O <=> 5-(5-Phospho-D-ribosylaminoformimino)-1-(5-phosphoribosyl)-imidazole-4-carboxamide (R04037, EC 3.5.4.19). Catalysed by phosphoribosyl-AMP cyclohydrolase: SiH_1498.
(4) 5-(5-Phospho-D-ribosylaminoformimino)-1-(5-phosphoribosyl)-imidazole-4-carboxamide <=> N-(5'-Phospho-D-1'-ribulosylformimino)-5-amino-1-(5''-phospho-D-ribosyl)-4-imidazolecarboxamide (R04640, EC 5.3.1.16). Catalysed by phosphoribosylformimino-5-aminoimidazole carboxamide ribotide isomerase: SiH_1504.
(5) N-(5'-Phospho-D-1'-ribulosylformimino)-5-amino-1-(5''-phospho-D-ribosyl)-4-imidazolecarboxamide => D-erythro-1-(Imidazol-4-yl)glycerol 3-phosphate. N-(5'-Phospho-D-1'-ribulosylformimino)-5-amino-1-(5''-phospho-D-ribosyl)-4-imidazolecarboxamide + L-Glutamine <=> D-erythro-1-(Imidazol-4-yl)glycerol 3-phosphate + 1-(5'-Phosphoribosyl)-5-amino-4-imidazolecarboxamide + L-Glutamate (R04558, EC 4.3.2.10). Catalysed by imidazole glycerol-phosphate synthase subunit HisF: SiH_1502; imidazole glycerol-phosphate synthase subunit HisH: SiH_1499.
(6) D-erythro-1-(Imidazol-4-yl)glycerol 3-phosphate => 3-(Imidazol-4-yl)-2-oxopropyl phosphate. Reaction R03457. No gene is listed for this step.
(7) 3-(Imidazol-4-yl)-2-oxopropyl phosphate <=> L-Histidinol phosphate. L-Histidinol phosphate + 2-Oxoglutarate <=> 3-(Imidazol-4-yl)-2-oxopropyl phosphate + L-Glutamate (R03243, EC 2.6.1.9). Catalysed by histidinol-phosphate aminotransferase: SiH_1631, SiH_1506.
(8) L-Histidinol phosphate => L-Histidinol. Reaction R03013. No gene is listed for this step.
(9) L-Histidinol => L-Histidinal. L-Histidinol + NAD+ <=> L-Histidinal + NADH + H+ (R03012, EC 1.1.1.23). Catalysed by histidinol dehydrogenase: SiH_1501.
(10) L-Histidinal => L-Histidine. L-Histidinal + H2O + NAD+ <=> L-Histidine + NADH + H+ (R01163, EC 1.1.1.23). Catalysed by histidinol dehydrogenase: SiH_1501.

This pathway is Histidine metabolism - Saccharolobus islandicus HVE10/4.
KEGG pathway sih00340
Class: Metabolism > Amino acid metabolism
